One subsystem of 08_mko_complete_model_V1 (xinlia/BuildGEM), a genome-scale metabolic model of Methylomonas koyamae: 6 reactions.
The model file names no subsystems; reactions are grouped by the subsystem or pathway that their identifiers have in BiGG, VMH, KEGG or MetaCyc, so a group may be only a fragment of its pathway.

- Isocitrate + NAD+ <-> 2-Oxoglutarate + CO2 + NADH in the cytosol. Isocitrate dehydrogenase (NAD) (EC 1.1.1.286, 1.1.1.41), no gene assigned.
- Oxalatosuccinate(3-) + H+ <-> 2-Oxoglutarate + CO2 in the cytosol. Oxalosuccinate:NADP+ oxidoreductase (decarboxylating) Citrate cycle (TCA cycle) EC:1.1.1.42, no gene assigned.
- H+ + 2-Oxoglutarate + Thiamine diphosphate -> 3-Carboxy-1-hydroxypropyl-ThPP + CO2 in the cytosol. Oxoglutarate dehydrogenase (lipoamide) (EC 1.2.4.2), no gene assigned.
- 3-Carboxy-1-hydroxypropyl-ThPP + Lipoamide -> S Succinyldihydrolipoamide + Thiamine diphosphate in the cytosol. Oxoglutarate dehydrogenase (lipoamide) (EC 1.2.4.2), no gene assigned.
- Isocitrate + NADP+ <-> Oxalatosuccinate(3-) + H+ + NADPH in the cytosol. Isocitrate:NADP+ oxidoreductase (decarboxylating) Citrate cycle (TCA cycle) EC:1.1.1.42, no gene assigned.
- Succinyl-CoA [cytosol] + 2 Ubiquinone-8 [membrane] <-> Fumarate [cytosol] + 2 Ubiquinol-8 [membrane]. Succinate dehydrogenase (ubiquinone) (EC 1.3.5.1), no gene assigned.

Subsystem: Citrate cycle (TCA cycle)